Biosynthesis of secondary metabolites - Brucella abortus S19 (part 1 of 2)
KEGG pathway bmc01110
Organism: Brucella abortus S19 (Prokaryotes > Bacteria > Alphaproteobacteria > Brucella)
Genes are placed on KEGG's reference pathway by orthology. The organism may not use every step.
Class: Pathway map

## Valine/isoleucine biosynthesis, pyruvate => valine / 2-oxobutanoate => isoleucine (module M00019, complete in this genome)
(1) Pyruvate <=> (S)-2-Acetolactate. (S)-2-Acetolactate + CO2 <=> 2 Pyruvate (R00226, EC 2.2.1.6). Catalysed by acetolactate synthase I/II/III large subunit: BAbS19_I13160, BAbS19_II02750; acetolactate synthase I/III small subunit: BAbS19_I13150.
(2) (S)-2-Acetolactate <=> 3-Hydroxy-3-methyl-2-oxobutanoic acid (R05071, EC 1.1.1.86). Catalysed by ketol-acid reductoisomerase: BAbS19_I13070.
(3) 3-Hydroxy-3-methyl-2-oxobutanoic acid <=> (R)-2,3-Dihydroxy-3-methylbutanoate. (R)-2,3-Dihydroxy-3-methylbutanoate + NADP+ <=> 3-Hydroxy-3-methyl-2-oxobutanoic acid + NADPH + H+ (R04440, EC 1.1.1.86). Catalysed by ketol-acid reductoisomerase: BAbS19_I13070.
Alternative to steps 2-3: (S)-2-Acetolactate => (R)-2,3-Dihydroxy-3-methylbutanoate. (R)-2,3-Dihydroxy-3-methylbutanoate + NADP+ <=> (S)-2-Acetolactate + NADPH + H+ (R04439, EC 1.1.1.86). Catalysed by ketol-acid reductoisomerase: BAbS19_I13070.
(4) (R)-2,3-Dihydroxy-3-methylbutanoate <=> 3-Methyl-2-oxobutanoic acid. (R)-2,3-Dihydroxy-3-methylbutanoate <=> 3-Methyl-2-oxobutanoic acid + H2O (R04441, EC 4.2.1.9). Catalysed by dihydroxy-acid dehydratase: BAbS19_I00910.
(5) 3-Methyl-2-oxobutanoic acid <=> L-Valine. L-Valine + 2-Oxoglutarate <=> 3-Methyl-2-oxobutanoic acid + L-Glutamate (R01214, EC 2.6.1.42). Catalysed by branched-chain amino acid aminotransferase: BAbS19_II05380.
(6) New starting compound: 2-Oxobutanoate <=> (S)-2-Aceto-2-hydroxybutanoate. Pyruvate + 2-Oxobutanoate <=> (S)-2-Aceto-2-hydroxybutanoate + CO2 (R08648, EC 2.2.1.6). Catalysed by acetolactate synthase I/II/III large subunit: BAbS19_I13160, BAbS19_II02750; acetolactate synthase I/III small subunit: BAbS19_I13150.
(7) (S)-2-Aceto-2-hydroxybutanoate <=> (R)-3-Hydroxy-3-methyl-2-oxopentanoate (R05069, EC 1.1.1.86). Catalysed by ketol-acid reductoisomerase: BAbS19_I13070.
(8) (R)-3-Hydroxy-3-methyl-2-oxopentanoate <=> (R)-2,3-Dihydroxy-3-methylpentanoate. (R)-2,3-Dihydroxy-3-methylpentanoate + NADP+ <=> (R)-3-Hydroxy-3-methyl-2-oxopentanoate + NADPH + H+ (R05068, EC 1.1.1.86). Catalysed by ketol-acid reductoisomerase: BAbS19_I13070.
(9) (R)-2,3-Dihydroxy-3-methylpentanoate <=> (S)-3-Methyl-2-oxopentanoic acid. (R)-2,3-Dihydroxy-3-methylpentanoate <=> (S)-3-Methyl-2-oxopentanoic acid + H2O (R05070, EC 4.2.1.9). Catalysed by dihydroxy-acid dehydratase: BAbS19_I00910.
(10) (S)-3-Methyl-2-oxopentanoic acid <=> L-Isoleucine. L-Isoleucine + 2-Oxoglutarate <=> (S)-3-Methyl-2-oxopentanoic acid + L-Glutamate (R02199, EC 2.6.1.42). Catalysed by branched-chain amino acid aminotransferase: BAbS19_II05380.

## Histidine biosynthesis, PRPP => histidine (module M00026, complete in this genome)
(1) 5-Phospho-alpha-D-ribose 1-diphosphate <=> 1-(5-Phospho-D-ribosyl)-ATP. 1-(5-Phospho-D-ribosyl)-ATP + Diphosphate <=> ATP + 5-Phospho-alpha-D-ribose 1-diphosphate (R01071, EC 2.4.2.17). Catalysed by ATP phosphoribosyltransferase: BAbS19_II01740; ATP phosphoribosyltransferase regulatory subunit: BAbS19_II01730.
(2) 1-(5-Phospho-D-ribosyl)-ATP <=> Phosphoribosyl-AMP. 1-(5-Phospho-D-ribosyl)-ATP + H2O <=> Phosphoribosyl-AMP + Diphosphate (R04035, EC 3.6.1.31). Catalysed by phosphoribosyl-ATP pyrophosphohydrolase: BAbS19_I19550.
(3) Phosphoribosyl-AMP <=> 5-(5-Phospho-D-ribosylaminoformimino)-1-(5-phosphoribosyl)-imidazole-4-carboxamide. Phosphoribosyl-AMP + H2O <=> 5-(5-Phospho-D-ribosylaminoformimino)-1-(5-phosphoribosyl)-imidazole-4-carboxamide (R04037, EC 3.5.4.19). Catalysed by phosphoribosyl-AMP cyclohydrolase: BAbS19_I10190.
(4) 5-(5-Phospho-D-ribosylaminoformimino)-1-(5-phosphoribosyl)-imidazole-4-carboxamide <=> N-(5'-Phospho-D-1'-ribulosylformimino)-5-amino-1-(5''-phospho-D-ribosyl)-4-imidazolecarboxamide (R04640, EC 5.3.1.16). Catalysed by phosphoribosylformimino-5-aminoimidazole carboxamide ribotide isomerase: BAbS19_I19530.
(5) N-(5'-Phospho-D-1'-ribulosylformimino)-5-amino-1-(5''-phospho-D-ribosyl)-4-imidazolecarboxamide <=> D-erythro-1-(Imidazol-4-yl)glycerol 3-phosphate. N-(5'-Phospho-D-1'-ribulosylformimino)-5-amino-1-(5''-phospho-D-ribosyl)-4-imidazolecarboxamide + L-Glutamine <=> D-erythro-1-(Imidazol-4-yl)glycerol 3-phosphate + 1-(5'-Phosphoribosyl)-5-amino-4-imidazolecarboxamide + L-Glutamate (R04558, EC 4.3.2.10). Catalysed by imidazole glycerol-phosphate synthase subunit HisF: BAbS19_I19540; imidazole glycerol-phosphate synthase subunit HisH: BAbS19_I19520.
(6) D-erythro-1-(Imidazol-4-yl)glycerol 3-phosphate <=> 3-(Imidazol-4-yl)-2-oxopropyl phosphate. D-erythro-1-(Imidazol-4-yl)glycerol 3-phosphate <=> 3-(Imidazol-4-yl)-2-oxopropyl phosphate + H2O (R03457, EC 4.2.1.19). Catalysed by imidazoleglycerol-phosphate dehydratase: BAbS19_I19500.
(7) 3-(Imidazol-4-yl)-2-oxopropyl phosphate <=> L-Histidinol phosphate. L-Histidinol phosphate + 2-Oxoglutarate <=> 3-(Imidazol-4-yl)-2-oxopropyl phosphate + L-Glutamate (R03243, EC 2.6.1.9). Catalysed by histidinol-phosphate aminotransferase: BAbS19_I06160, BAbS19_I18660.
(8) L-Histidinol phosphate <=> L-Histidinol. L-Histidinol phosphate + H2O <=> L-Histidinol + Orthophosphate (R03013, EC 3.1.3.15). Catalysed by histidinol-phosphatase: BAbS19_II00410.
(9) L-Histidinol <=> L-Histidinal. L-Histidinol + NAD+ <=> L-Histidinal + NADH + H+ (R03012, EC 1.1.1.23). Catalysed by histidinol dehydrogenase: BAbS19_I02600.
(10) L-Histidinal <=> L-Histidine. L-Histidinal + H2O + NAD+ <=> L-Histidine + NADH + H+ (R01163, EC 1.1.1.23). Catalysed by histidinol dehydrogenase: BAbS19_I02600.

## Shikimate pathway, phosphoenolpyruvate + erythrose-4P => chorismate (module M00022, complete in this genome)
(1) Phosphoenolpyruvate + D-Erythrose 4-phosphate <=> 2-Dehydro-3-deoxy-D-arabino-heptonate 7-phosphate. Phosphoenolpyruvate + D-Erythrose 4-phosphate + H2O <=> 2-Dehydro-3-deoxy-D-arabino-heptonate 7-phosphate + Orthophosphate (R01826, EC 2.5.1.54). Catalysed by 3-deoxy-7-phosphoheptulonate synthase: BAbS19_I09570.
(2) 2-Dehydro-3-deoxy-D-arabino-heptonate 7-phosphate <=> 3-Dehydroquinate. 2-Dehydro-3-deoxy-D-arabino-heptonate 7-phosphate <=> 3-Dehydroquinate + Orthophosphate (R03083, EC 4.2.3.4). Catalysed by 3-dehydroquinate synthase: BAbS19_I19000.
(3) 3-Dehydroquinate <=> 3-Dehydroshikimate. 3-Dehydroquinate <=> 3-Dehydroshikimate + H2O (R03084, EC 4.2.1.10). Catalysed by 3-dehydroquinate dehydratase II: BAbS19_I08660.
(4) 3-Dehydroshikimate <=> Shikimate. Shikimate + NADP+ <=> 3-Dehydroshikimate + NADPH + H+ (R02413, EC 1.1.1.25). Catalysed by shikimate dehydrogenase: BAbS19_I19380.
(5) Shikimate <=> Shikimate 3-phosphate. ATP + Shikimate <=> ADP + Shikimate 3-phosphate (R02412, EC 2.7.1.71). Catalysed by shikimate kinase: BAbS19_I19010.
(6) Shikimate 3-phosphate <=> 5-O-(1-Carboxyvinyl)-3-phosphoshikimate. Phosphoenolpyruvate + Shikimate 3-phosphate <=> Orthophosphate + 5-O-(1-Carboxyvinyl)-3-phosphoshikimate (R03460, EC 2.5.1.19). Catalysed by 3-phosphoshikimate 1-carboxyvinyltransferase: BAbS19_I00220.
(7) 5-O-(1-Carboxyvinyl)-3-phosphoshikimate <=> Chorismate. 5-O-(1-Carboxyvinyl)-3-phosphoshikimate <=> Chorismate + Orthophosphate (R01714, EC 4.2.3.5). Catalysed by chorismate synthase: BAbS19_I04190.

## Tryptophan biosynthesis, chorismate => tryptophan (module M00023, complete in this genome)
(1) Chorismate <=> Anthranilate. Chorismate + Ammonia <=> Anthranilate + Pyruvate + H2O (R00985, EC 4.1.3.27). Catalysed by anthranilate synthase: BAbS19_I14830. Alternatively: Chorismate + L-Glutamine <=> Anthranilate + Pyruvate + L-Glutamate (R00986, EC 4.1.3.27). Catalysed by anthranilate synthase: BAbS19_I14830.
(2) Anthranilate <=> N-(5-Phospho-D-ribosyl)anthranilate. N-(5-Phospho-D-ribosyl)anthranilate + Diphosphate <=> Anthranilate + 5-Phospho-alpha-D-ribose 1-diphosphate (R01073, EC 2.4.2.18). Catalysed by anthranilate phosphoribosyltransferase: BAbS19_I10800.
(3) N-(5-Phospho-D-ribosyl)anthranilate <=> 1-(2-Carboxyphenylamino)-1-deoxy-D-ribulose 5-phosphate (R03509, EC 5.3.1.24). Catalysed by phosphoribosylanthranilate isomerase: BAbS19_I19760.
(4) 1-(2-Carboxyphenylamino)-1-deoxy-D-ribulose 5-phosphate <=> Indoleglycerol phosphate. 1-(2-Carboxyphenylamino)-1-deoxy-D-ribulose 5-phosphate <=> Indoleglycerol phosphate + CO2 + H2O (R03508, EC 4.1.1.48). Catalysed by indole-3-glycerol phosphate synthase: BAbS19_I10810.
(5) Indoleglycerol phosphate <=> L-Tryptophan. L-Serine + Indoleglycerol phosphate <=> L-Tryptophan + D-Glyceraldehyde 3-phosphate + H2O (R02722, EC 4.2.1.20). Catalysed by tryptophan synthase alpha chain: BAbS19_I19730; tryptophan synthase beta chain: BAbS19_I19750.

## Glyoxylate cycle (module M00012, complete in this genome)
(1) Acetyl-CoA + Oxaloacetate <=> Citrate. Citrate + CoA <=> Acetyl-CoA + H2O + Oxaloacetate (R00351, EC 2.3.3.1). Catalysed by citrate synthase: BAbS19_I10880.
(2) Citrate <=> cis-Aconitate. Citrate <=> cis-Aconitate + H2O (R01325, EC 4.2.1.3). Catalysed by aconitate hydratase A / 2-methylisocitrate dehydratase: BAbS19_I00850.
(3) cis-Aconitate <=> Isocitrate. Isocitrate <=> cis-Aconitate + H2O (R01900, EC 4.2.1.3). Catalysed by aconitate hydratase A / 2-methylisocitrate dehydratase: BAbS19_I00850.
(4) Isocitrate <=> Glyoxylate. Isocitrate <=> Succinate + Glyoxylate (R00479, EC 4.1.3.1). Catalysed by isocitrate/methylisocitrate lyase: BAbS19_I15240.
(5) Acetyl-CoA + Glyoxylate <=> (S)-Malate. (S)-Malate + CoA <=> Acetyl-CoA + H2O + Glyoxylate (R00472, EC 2.3.3.9). Catalysed by malate synthase: BAbS19_I15560.
(6) (S)-Malate <=> Oxaloacetate. (S)-Malate + NAD+ <=> Oxaloacetate + NADH + H+ (R00342, EC 1.1.1.37). Catalysed by malate dehydrogenase: BAbS19_I18080.

## Threonine biosynthesis, aspartate => homoserine => threonine (module M00018, complete in this genome)
(1) L-Aspartate <=> 4-Phospho-L-aspartate. ATP + L-Aspartate <=> ADP + 4-Phospho-L-aspartate (R00480, EC 2.7.2.4). Catalysed by aspartate kinase: BAbS19_I17540.
(2) 4-Phospho-L-aspartate <=> L-Aspartate 4-semialdehyde. L-Aspartate 4-semialdehyde + Orthophosphate + NADP+ <=> 4-Phospho-L-aspartate + NADPH + H+ (R02291, EC 1.2.1.11). Catalysed by aspartate-semialdehyde dehydrogenase: BAbS19_II03300.
(3) L-Aspartate 4-semialdehyde <=> L-Homoserine. L-Homoserine + NAD+ <=> L-Aspartate 4-semialdehyde + NADH + H+ (R01773, EC 1.1.1.3). Catalysed by homoserine dehydrogenase: BAbS19_I12070. Alternatively: L-Homoserine + NADP+ <=> L-Aspartate 4-semialdehyde + NADPH + H+ (R01775, EC 1.1.1.3). Catalysed by homoserine dehydrogenase: BAbS19_I12070.
(4) L-Homoserine <=> O-Phospho-L-homoserine. ATP + L-Homoserine <=> ADP + O-Phospho-L-homoserine (R01771, EC 2.7.1.39). Catalysed by homoserine kinase type II: BAbS19_I04650.
(5) O-Phospho-L-homoserine <=> L-Threonine. O-Phospho-L-homoserine + H2O <=> L-Threonine + Orthophosphate (R01466, EC 4.2.3.1). Catalysed by threonine synthase: BAbS19_I04730.

## Leucine biosynthesis, 2-oxoisovalerate => 2-oxoisocaproate (module M00432, complete in this genome)
(1) 3-Methyl-2-oxobutanoic acid + Acetyl-CoA <=> alpha-Isopropylmalate. alpha-Isopropylmalate + CoA <=> Acetyl-CoA + 3-Methyl-2-oxobutanoic acid + H2O (R01213, EC 2.3.3.13). Catalysed by 2-isopropylmalate synthase: BAbS19_I06540, BAbS19_I14800.
(2) alpha-Isopropylmalate <=> (2R,3S)-3-Isopropylmalate. alpha-Isopropylmalate <=> 2-Isopropylmaleate + H2O (R03968, EC 4.2.1.33). Catalysed by 3-isopropylmalate/(R)-2-methylmalate dehydratase large subunit: BAbS19_I17870; 3-isopropylmalate/(R)-2-methylmalate dehydratase small subunit: BAbS19_II03340. Then: (2R,3S)-3-Isopropylmalate <=> 2-Isopropylmaleate + H2O (R04001, EC 4.2.1.33). Catalysed by 3-isopropylmalate/(R)-2-methylmalate dehydratase large subunit: BAbS19_I17870; 3-isopropylmalate/(R)-2-methylmalate dehydratase small subunit: BAbS19_II03340.
(3) (2R,3S)-3-Isopropylmalate => 4-Methyl-2-oxopentanoate. (2R,3S)-3-Isopropylmalate + NAD+ <=> (2S)-2-Isopropyl-3-oxosuccinate + NADH + H+ (R04426, EC 1.1.1.85). Catalysed by 3-isopropylmalate dehydrogenase: BAbS19_II03270. Then: 4-Methyl-2-oxopentanoate + CO2 <=> (2S)-2-Isopropyl-3-oxosuccinate (R01652). Non-enzymatic.

## Cysteine biosynthesis, serine => cysteine (module M00021, complete in this genome)
(1) L-Serine <=> O-Acetyl-L-serine. L-Serine + Acetyl-CoA <=> O-Acetyl-L-serine + CoA (R00586, EC 2.3.1.30). Catalysed by serine O-acetyltransferase: BAbS19_I11940.
(2) O-Acetyl-L-serine + Hydrogen sulfide <=> L-Cysteine. O-Acetyl-L-serine + Hydrogen sulfide <=> L-Cysteine + Acetate (R00897, EC 2.5.1.47). Catalysed by cysteine synthase: BAbS19_I09950, BAbS19_I18470.

## Heme biosynthesis, plants and bacteria, glutamate => heme (module M00121, partly present)
(1) L-Glutamate <=> L-Glutamyl-tRNA(Glu). tRNA(Glu) + L-Glutamate + ATP <=> L-Glutamyl-tRNA(Glu) + Diphosphate + AMP (R05578, EC 6.1.1.17). Catalysed by glutamyl-tRNA synthetase: BAbS19_I09600, BAbS19_I10870.
(2) L-Glutamyl-tRNA(Glu) <=> (S)-4-Amino-5-oxopentanoate. Reaction R04109. No gene is listed for this step.
(3) (S)-4-Amino-5-oxopentanoate <=> 5-Aminolevulinate. 5-Aminolevulinate <=> (S)-4-Amino-5-oxopentanoate (R02272, EC 5.4.3.8). Catalysed by glutamate-1-semialdehyde 2,1-aminomutase: BAbS19_II09940.
(4) 5-Aminolevulinate <=> Porphobilinogen. 2 5-Aminolevulinate <=> Porphobilinogen + 2 H2O (R00036, EC 4.2.1.24). Catalysed by porphobilinogen synthase: BAbS19_I07290.
(5) Porphobilinogen <=> Hydroxymethylbilane. 4 Porphobilinogen + H2O <=> Hydroxymethylbilane + 4 Ammonia (R00084, EC 2.5.1.61). Catalysed by hydroxymethylbilane synthase: BAbS19_I17690.
(6) Hydroxymethylbilane <=> Uroporphyrinogen III. Hydroxymethylbilane <=> Uroporphyrinogen III + H2O (R03165, EC 4.2.1.75). Catalysed by uroporphyrinogen-III synthase: BAbS19_I17680.
(7) Uroporphyrinogen III <=> Coproporphyrinogen III. Uroporphyrinogen III <=> Coproporphyrinogen III + 4 CO2 (R03197, EC 4.1.1.37). Catalysed by uroporphyrinogen decarboxylase: BAbS19_I19350.
(8) Coproporphyrinogen III <=> Protoporphyrinogen IX. Coproporphyrinogen III + Oxygen <=> Protoporphyrinogen IX + 2 CO2 + 2 H2O (R03220, EC 1.3.3.3). Catalysed by coproporphyrinogen III oxidase: BAbS19_I14640. Alternatively: Coproporphyrinogen III + 2 S-Adenosyl-L-methionine <=> Protoporphyrinogen IX + 2 CO2 + 2 L-Methionine + 2 5'-Deoxyadenosine (R06895, EC 1.3.98.3). Catalysed by oxygen-independent coproporphyrinogen III oxidase: BAbS19_I06320, BAbS19_II10830.
(9) Protoporphyrinogen IX => Protoporphyrin. Protoporphyrinogen IX + 3 Acceptor <=> Protoporphyrin + 3 Reduced acceptor (R12605, EC 1.3.99.-). Catalysed by protoporphyrinogen IX oxidase: BAbS19_I19340.
(10) Protoporphyrin <=> Heme. Protoporphyrin + Fe2+ <=> Heme + 2 H+ (R00310, EC 4.98.1.1). Catalysed by protoporphyrin/coproporphyrin ferrochelatase: BAbS19_II00700.

## Riboflavin biosynthesis, plants and bacteria, GTP => riboflavin/FMN/FAD (module M00125, partly present)
(1) GTP <=> 2,5-Diamino-6-(5-phospho-D-ribosylamino)pyrimidin-4(3H)-one. GTP + 4 H2O <=> Formate + 2,5-Diamino-6-(5-phospho-D-ribosylamino)pyrimidin-4(3H)-one + 2 Orthophosphate (R00425, EC 3.5.4.25). Catalysed by 3,4-dihydroxy 2-butanone 4-phosphate synthase / GTP cyclohydrolase II: BAbS19_I04200.
(2) 2,5-Diamino-6-(5-phospho-D-ribosylamino)pyrimidin-4(3H)-one <=> 5-Amino-6-(5'-phosphoribosylamino)uracil. 2,5-Diamino-6-(5-phospho-D-ribosylamino)pyrimidin-4(3H)-one + H2O <=> 5-Amino-6-(5'-phosphoribosylamino)uracil + Ammonia (R03459, EC 3.5.4.26). Catalysed by diaminohydroxyphosphoribosylaminopyrimidine deaminase / 5-amino-6-(5-phosphoribosylamino)uracil reductase: BAbS19_I07380.
(3) 5-Amino-6-(5'-phosphoribosylamino)uracil <=> 5-Amino-6-(5'-phospho-D-ribitylamino)uracil. 5-Amino-6-(5'-phospho-D-ribitylamino)uracil + NADP+ <=> 5-Amino-6-(5'-phosphoribosylamino)uracil + NADPH + H+ (R03458, EC 1.1.1.193). Catalysed by diaminohydroxyphosphoribosylaminopyrimidine deaminase / 5-amino-6-(5-phosphoribosylamino)uracil reductase: BAbS19_I07380.
(4) 5-Amino-6-(5'-phospho-D-ribitylamino)uracil <=> 5-Amino-6-(1-D-ribitylamino)uracil. Reaction R07280. No gene is listed for this step.
(5) New starting compound: D-Ribulose 5-phosphate <=> L-3,4-Dihydroxybutan-2-one 4-phosphate. D-Ribulose 5-phosphate <=> L-3,4-Dihydroxybutan-2-one 4-phosphate + Formate (R07281, EC 4.1.99.12). Catalysed by 3,4-dihydroxy 2-butanone 4-phosphate synthase / GTP cyclohydrolase II: BAbS19_I04200.
(6) 5-Amino-6-(1-D-ribitylamino)uracil + L-3,4-Dihydroxybutan-2-one 4-phosphate <=> 6,7-Dimethyl-8-(D-ribityl)lumazine. 5-Amino-6-(1-D-ribitylamino)uracil + L-3,4-Dihydroxybutan-2-one 4-phosphate <=> 6,7-Dimethyl-8-(D-ribityl)lumazine + 2 H2O + Orthophosphate (R04457, EC 2.5.1.78). Catalysed by 6,7-dimethyl-8-ribityllumazine synthase: BAbS19_I07400, BAbS19_II05140.
(7) 6,7-Dimethyl-8-(D-ribityl)lumazine <=> Riboflavin. 2 6,7-Dimethyl-8-(D-ribityl)lumazine <=> Riboflavin + 5-Amino-6-(1-D-ribitylamino)uracil (R00066, EC 2.5.1.9). Catalysed by riboflavin synthase: BAbS19_I07390.
(8) Riboflavin <=> FMN. ATP + Riboflavin <=> ADP + FMN (R00549, EC 2.7.1.26). Catalysed by riboflavin kinase / FMN adenylyltransferase: BAbS19_II01830.
(9) FMN <=> FAD. ATP + FMN <=> Diphosphate + FAD (R00161, EC 2.7.7.2). Catalysed by riboflavin kinase / FMN adenylyltransferase: BAbS19_II01830.

## Lysine biosynthesis, DAP aminotransferase pathway, aspartate => lysine (module M00527, partly present)
(1) L-Aspartate <=> 4-Phospho-L-aspartate. Reaction R00480 (BAbS19_I17540), as in step 1 of module M00018.
(2) 4-Phospho-L-aspartate <=> L-Aspartate 4-semialdehyde. Reaction R02291 (BAbS19_II03300), as in step 2 of module M00018.
(3) L-Aspartate 4-semialdehyde <=> (2S,4S)-4-Hydroxy-2,3,4,5-tetrahydrodipicolinate. L-Aspartate 4-semialdehyde + Pyruvate <=> (2S,4S)-4-Hydroxy-2,3,4,5-tetrahydrodipicolinate + H2O (R10147, EC 4.3.3.7). Catalysed by 4-hydroxy-tetrahydrodipicolinate synthase: BAbS19_I06230, BAbS19_II07550.
(4) (2S,4S)-4-Hydroxy-2,3,4,5-tetrahydrodipicolinate <=> 2,3,4,5-Tetrahydrodipicolinate. 2,3,4,5-Tetrahydrodipicolinate + NAD+ + H2O <=> (2S,4S)-4-Hydroxy-2,3,4,5-tetrahydrodipicolinate + NADH + H+ (R04198, EC 1.17.1.8). Catalysed by 4-hydroxy-tetrahydrodipicolinate reductase: BAbS19_II09380. Alternatively: 2,3,4,5-Tetrahydrodipicolinate + NADP+ + H2O <=> (2S,4S)-4-Hydroxy-2,3,4,5-tetrahydrodipicolinate + NADPH + H+ (R04199, EC 1.17.1.8). Catalysed by 4-hydroxy-tetrahydrodipicolinate reductase: BAbS19_II09380.
(5) 2,3,4,5-Tetrahydrodipicolinate <=> LL-2,6-Diaminoheptanedioate. Reaction R07613. No gene is listed for this step.
(6) LL-2,6-Diaminoheptanedioate <=> meso-2,6-Diaminoheptanedioate (R02735, EC 5.1.1.7). Catalysed by diaminopimelate epimerase: BAbS19_I18120.
(7) meso-2,6-Diaminoheptanedioate <=> L-Lysine. meso-2,6-Diaminoheptanedioate <=> L-Lysine + CO2 (R00451, EC 4.1.1.20). Catalysed by diaminopimelate decarboxylase: BAbS19_I18620.

## C5 isoprenoid biosynthesis, non-mevalonate pathway (module M00096, partly present)
(1) D-Glyceraldehyde 3-phosphate + Pyruvate <=> 1-Deoxy-D-xylulose 5-phosphate. Pyruvate + D-Glyceraldehyde 3-phosphate <=> 1-Deoxy-D-xylulose 5-phosphate + CO2 (R05636, EC 2.2.1.7). Catalysed by 1-deoxy-D-xylulose-5-phosphate synthase: BAbS19_I04270.
(2) 1-Deoxy-D-xylulose 5-phosphate <=> 2-C-Methyl-D-erythritol 4-phosphate. Reaction R05688. No gene is listed for this step.
(3) 2-C-Methyl-D-erythritol 4-phosphate <=> 4-(Cytidine 5'-diphospho)-2-C-methyl-D-erythritol. 2-C-Methyl-D-erythritol 4-phosphate + CTP <=> 4-(Cytidine 5'-diphospho)-2-C-methyl-D-erythritol + Diphosphate (R05633, EC 2.7.7.60). Catalysed by 2-C-methyl-D-erythritol 4-phosphate cytidylyltransferase / 2-C-methyl-D-erythritol 2,4-cyclodiphosphate synthase: BAbS19_I10610.
(4) 4-(Cytidine 5'-diphospho)-2-C-methyl-D-erythritol <=> 2-Phospho-4-(cytidine 5'-diphospho)-2-C-methyl-D-erythritol. 4-(Cytidine 5'-diphospho)-2-C-methyl-D-erythritol + ATP <=> 2-Phospho-4-(cytidine 5'-diphospho)-2-C-methyl-D-erythritol + ADP (R05634, EC 2.7.1.148). Catalysed by 4-diphosphocytidyl-2-C-methyl-D-erythritol kinase: BAbS19_I03890.
(5) 2-Phospho-4-(cytidine 5'-diphospho)-2-C-methyl-D-erythritol <=> 2-C-Methyl-D-erythritol 2,4-cyclodiphosphate. 2-Phospho-4-(cytidine 5'-diphospho)-2-C-methyl-D-erythritol <=> 2-C-Methyl-D-erythritol 2,4-cyclodiphosphate + CMP (R05637, EC 4.6.1.12). Catalysed by 2-C-methyl-D-erythritol 4-phosphate cytidylyltransferase / 2-C-methyl-D-erythritol 2,4-cyclodiphosphate synthase: BAbS19_I10610.
(6) 2-C-Methyl-D-erythritol 2,4-cyclodiphosphate <=> 1-Hydroxy-2-methyl-2-butenyl 4-diphosphate. 2-C-Methyl-D-erythritol 2,4-cyclodiphosphate + 2 Reduced ferredoxin <=> 1-Hydroxy-2-methyl-2-butenyl 4-diphosphate + H2O + 2 Oxidized ferredoxin (R08689, EC 1.17.7.1). Catalysed by (E)-4-hydroxy-3-methylbut-2-enyl-diphosphate synthase: BAbS19_I16710. Alternatively: 1-Hydroxy-2-methyl-2-butenyl 4-diphosphate + H2O + Oxidized flavodoxin <=> 2-C-Methyl-D-erythritol 2,4-cyclodiphosphate + Reduced flavodoxin (R10859, EC 1.17.7.3). Catalysed by (E)-4-hydroxy-3-methylbut-2-enyl-diphosphate synthase: BAbS19_I16710.
(7) 1-Hydroxy-2-methyl-2-butenyl 4-diphosphate <=> Isopentenyl diphosphate. 1-Hydroxy-2-methyl-2-butenyl 4-diphosphate + 2 Reduced ferredoxin + 2 H+ <=> Isopentenyl diphosphate + 2 Oxidized ferredoxin + H2O (R05884, EC 1.17.7.4). Catalysed by 4-hydroxy-3-methylbut-2-en-1-yl diphosphate reductase: BAbS19_I04640.
(8) Isopentenyl diphosphate <=> Dimethylallyl diphosphate. Reaction R01123. No gene is listed for this step.

## Siroheme biosynthesis, glutamyl-tRNA => siroheme (module M00846, partly present)
(1) L-Glutamyl-tRNA(Glu) <=> (S)-4-Amino-5-oxopentanoate. Reaction R04109. No gene is listed for this step.
(2) (S)-4-Amino-5-oxopentanoate <=> 5-Aminolevulinate. Reaction R02272 (BAbS19_II09940), as in step 3 of module M00121.
(3) 5-Aminolevulinate <=> Porphobilinogen. Reaction R00036 (BAbS19_I07290), as in step 4 of module M00121.
(4) Porphobilinogen <=> Hydroxymethylbilane. Reaction R00084 (BAbS19_I17690), as in step 5 of module M00121.
(5) Hydroxymethylbilane <=> Uroporphyrinogen III. Reaction R03165 (BAbS19_I17680), as in step 6 of module M00121.
(6) Uroporphyrinogen III <=> Precorrin 2. 2 S-Adenosyl-L-methionine + Uroporphyrinogen III <=> 2 S-Adenosyl-L-homocysteine + Precorrin 2 (R03194, EC 2.1.1.107). Catalysed by uroporphyrin-III C-methyltransferase / precorrin-2 dehydrogenase / sirohydrochlorin ferrochelatase: BAbS19_I01700; uroporphyrin-III C-methyltransferase: BAbS19_I12300.
(7) Precorrin 2 <=> Sirohydrochlorin. Precorrin 2 + NAD+ <=> Sirohydrochlorin + NADH + H+ (R03947, EC 1.3.1.76). Catalysed by uroporphyrin-III C-methyltransferase / precorrin-2 dehydrogenase / sirohydrochlorin ferrochelatase: BAbS19_I01700.
(8) Sirohydrochlorin <=> Siroheme. Siroheme + 2 H+ <=> Fe2+ + Sirohydrochlorin (R02864, EC 4.99.1.4). Catalysed by uroporphyrin-III C-methyltransferase / precorrin-2 dehydrogenase / sirohydrochlorin ferrochelatase: BAbS19_I01700.

## Ubiquinone biosynthesis, O2-independent, prokaryotes, chorismate (+ polyprenyl-PP) => ubiquinol (module M00989, partly present)
(1) Chorismate <=> 4-Hydroxybenzoate. Reaction R01302. No gene is listed for this step.
(2) 4-Hydroxybenzoate + all-trans-Polyprenyl diphosphate <=> 4-Hydroxy-3-polyprenylbenzoate. all-trans-Polyprenyl diphosphate + 4-Hydroxybenzoate <=> 4-Hydroxy-3-polyprenylbenzoate + Diphosphate (R05000, EC 2.5.1.39). Catalysed by 4-hydroxybenzoate polyprenyltransferase: BAbS19_I04080.
(3) 4-Hydroxy-3-polyprenylbenzoate <=> 2-Polyprenylphenol. 2-Polyprenylphenol + CO2 <=> 4-Hydroxy-3-polyprenylbenzoate (R04985, EC 4.1.1.98). Catalysed by flavin prenyltransferase: BAbS19_II08390.
(4) 2-Polyprenylphenol <=> 2-Polyprenyl-6-hydroxyphenol. 2-Polyprenylphenol + Prephenate + Acceptor <=> 2-Polyprenyl-6-hydroxyphenol + Phenylpyruvate + CO2 + Reduced acceptor (R13439, EC 1.97.1.15). Catalysed by 2-(all-trans-polyprenyl)phenol 6-hydroxylase (prephenate) UbiU: BAbS19_II08430; 2-(all-trans-polyprenyl)phenol 6-hydroxylase (prephenate) UbiV: BAbS19_II08440.
(5) 2-Polyprenyl-6-hydroxyphenol <=> 2-Polyprenyl-6-methoxyphenol. 2-Polyprenyl-6-hydroxyphenol + S-Adenosyl-L-methionine <=> 2-Polyprenyl-6-methoxyphenol + S-Adenosyl-L-homocysteine (R08769, EC 2.1.1.222). Catalysed by 2-polyprenyl-6-hydroxyphenyl methylase / 3-demethylubiquinone-9 3-methyltransferase: BAbS19_I17550.
(6) 2-Polyprenyl-6-methoxyphenol <=> 2-Methoxy-6-all-trans-polyprenyl-1,4-benzoquinol. 2-Polyprenyl-6-methoxyphenol + Prephenate + Acceptor <=> 2-Methoxy-6-all-trans-polyprenyl-1,4-benzoquinol + Phenylpyruvate + CO2 + Reduced acceptor (R13440, EC 1.97.1.15). Catalysed by 2-(all-trans-polyprenyl)phenol 6-hydroxylase (prephenate) UbiU: BAbS19_II08430; 2-(all-trans-polyprenyl)phenol 6-hydroxylase (prephenate) UbiV: BAbS19_II08440.
(7) 2-Methoxy-6-all-trans-polyprenyl-1,4-benzoquinol <=> 5-Methoxy-2-methyl-3-(all-trans-polyprenyl)benzene-1,4-diol. S-Adenosyl-L-methionine + 2-Methoxy-6-all-trans-polyprenyl-1,4-benzoquinol <=> S-Adenosyl-L-homocysteine + 5-Methoxy-2-methyl-3-(all-trans-polyprenyl)benzene-1,4-diol (R09737, EC 2.1.1.201). Catalysed by demethylmenaquinone methyltransferase / 2-methoxy-6-polyprenyl-1,4-benzoquinol methylase: BAbS19_II09540.
(8) 5-Methoxy-2-methyl-3-(all-trans-polyprenyl)benzene-1,4-diol <=> 3-Demethylubiquinol. 5-Methoxy-2-methyl-3-(all-trans-polyprenyl)benzene-1,4-diol + Prephenate + Acceptor <=> 3-Demethylubiquinol + Phenylpyruvate + CO2 + Reduced acceptor (R13441, EC 1.97.1.15). Catalysed by 2-(all-trans-polyprenyl)phenol 6-hydroxylase (prephenate) UbiU: BAbS19_II08430; 2-(all-trans-polyprenyl)phenol 6-hydroxylase (prephenate) UbiV: BAbS19_II08440.
(9) 3-Demethylubiquinol <=> Ubiquinol. S-Adenosyl-L-methionine + 3-Demethylubiquinol <=> S-Adenosyl-L-homocysteine + Ubiquinol (R12657, EC 2.1.1.64). Catalysed by 2-polyprenyl-6-hydroxyphenyl methylase / 3-demethylubiquinone-9 3-methyltransferase: BAbS19_I17550.

## Ornithine-ammonia cycle (module M00978, partly present)
(1) Ammonia <=> L-Glutamine. ATP + L-Glutamate + Ammonia <=> ADP + Orthophosphate + L-Glutamine (R00253, EC 6.3.1.2). Catalysed by glutamine synthetase: BAbS19_I09480, BAbS19_II04450, BAbS19_II04780.
(2) L-Glutamine <=> Carbamoyl phosphate. 2 ATP + L-Glutamine + HCO3- + H2O <=> 2 ADP + Orthophosphate + L-Glutamate + Carbamoyl phosphate (R00575, EC 6.3.5.5). Catalysed by carbamoyl-phosphate synthase large subunit: BAbS19_I14070; carbamoyl-phosphate synthase small subunit: BAbS19_I14030.
(3) Carbamoyl phosphate <=> L-Citrulline. Carbamoyl phosphate + L-Ornithine <=> Orthophosphate + L-Citrulline (R01398, EC 2.1.3.3). Catalysed by ornithine carbamoyltransferase: BAbS19_I03020.
(4) L-Citrulline <=> N-(L-Arginino)succinate. ATP + L-Citrulline + L-Aspartate <=> AMP + Diphosphate + N-(L-Arginino)succinate (R01954, EC 6.3.4.5). Catalysed by argininosuccinate synthase: BAbS19_I00670.
(5) N-(L-Arginino)succinate <=> L-Arginine. N-(L-Arginino)succinate <=> Fumarate + L-Arginine (R01086, EC 4.3.2.1). Catalysed by argininosuccinate lyase: BAbS19_I18600.
(6) L-Arginine <=> CO2 + Ammonia. Reaction R13308. No gene is listed for this step.

## Pantothenate biosynthesis, valine/L-aspartate => pantothenate (module M00119, partly present)
(1) L-Valine <=> 3-Methyl-2-oxobutanoic acid. Reaction R01214 (BAbS19_II05380), as in step 5 of module M00019.
(2) 3-Methyl-2-oxobutanoic acid <=> 2-Dehydropantoate. 5,10-Methylenetetrahydrofolate + 3-Methyl-2-oxobutanoic acid + H2O <=> Tetrahydrofolate + 2-Dehydropantoate (R01226, EC 2.1.2.11). Catalysed by 3-methyl-2-oxobutanoate hydroxymethyltransferase: BAbS19_I03290.
(3) 2-Dehydropantoate <=> (R)-Pantoate. Reaction R02472. No gene is listed for this step.
(4) New starting compound: L-Aspartate <=> beta-Alanine. L-Aspartate <=> beta-Alanine + CO2 (R00489, EC 4.1.1.15). Catalysed by glutamate decarboxylase: BAbS19_II07990, BAbS19_II08000.
(5) (R)-Pantoate + beta-Alanine <=> Pantothenate. ATP + (R)-Pantoate + beta-Alanine <=> AMP + Diphosphate + Pantothenate (R02473, EC 6.3.2.1). Catalysed by pantoate--beta-alanine ligase: BAbS19_I03280.

## Phenylalanine biosynthesis, chorismate => phenylpyruvate => phenylalanine (module M00024, partly present)
(1) Chorismate <=> Prephenate (R01715, EC 5.4.99.5). Catalysed by chorismate mutase: BAbS19_I17140.
(2) Prephenate <=> Phenylpyruvate. Prephenate <=> Phenylpyruvate + H2O + CO2 (R01373, EC 4.2.1.51). Catalysed by prephenate dehydratase: BAbS19_I00330.
(3) Phenylpyruvate <=> L-Phenylalanine. L-Phenylalanine + 2-Oxoglutarate <=> Phenylpyruvate + L-Glutamate (R00694, EC 2.6.1.1, 2.6.1.9). Catalysed by aspartate aminotransferase: BAbS19_I14120; histidinol-phosphate aminotransferase: BAbS19_I06160, BAbS19_I18660.

## C10-C20 isoprenoid biosynthesis, bacteria (module M00364, partly present)
(1) Dimethylallyl diphosphate + Isopentenyl diphosphate <=> Geranyl diphosphate. Dimethylallyl diphosphate + Isopentenyl diphosphate <=> Diphosphate + Geranyl diphosphate (R01658, EC 2.5.1.1). Catalysed by farnesyl diphosphate synthase: BAbS19_I16700.
(2) Geranyl diphosphate + Isopentenyl diphosphate <=> trans,trans-Farnesyl diphosphate. Geranyl diphosphate + Isopentenyl diphosphate <=> Diphosphate + trans,trans-Farnesyl diphosphate (R02003, EC 2.5.1.10). Catalysed by farnesyl diphosphate synthase: BAbS19_I16700.
(3) trans,trans-Farnesyl diphosphate + Isopentenyl diphosphate <=> Geranylgeranyl diphosphate. Reaction R02061. No gene is listed for this step.

## Further reactions
Geranylgeranyl diphosphate <=> Prephytoene diphosphate. 2 Geranylgeranyl diphosphate <=> Diphosphate + Prephytoene diphosphate (R02065, EC 2.5.1.32). Catalysed by 15-cis-phytoene synthase: BAbS19_I08520.
Prephytoene diphosphate <=> 15-cis-Phytoene. Prephytoene diphosphate <=> Diphosphate + 15-cis-Phytoene (R04218, EC 2.5.1.32). Catalysed by 15-cis-phytoene synthase: BAbS19_I08520.
Acetyl-CoA <=> Acetoacetyl-CoA. 2 Acetyl-CoA <=> CoA + Acetoacetyl-CoA (R00238, EC 2.3.1.9). Catalysed by acetyl-CoA C-acetyltransferase: BAbS19_I16650, BAbS19_II04180, BAbS19_II07320.
trans-Anhydromevalonate 5-phosphate <=> Isopentenyl phosphate. trans-Anhydromevalonate 5-phosphate <=> Isopentenyl phosphate + CO2 (R12895, EC 4.1.1.126). Catalysed by flavin prenyltransferase: BAbS19_II08390.
(5S,6S)-6-Amino-5-hydroxycyclohexa-1,3-diene-1-carboxylate <=> (1R,6S)-6-Amino-5-oxocyclohex-2-ene-1-carboxylate (R09707, EC 5.3.3.17). Catalysed by trans-2,3-dihydro-3-hydroxyanthranilate isomerase: BAbS19_I13020.
Chorismate <=> Isochorismate (R01717, EC 5.4.4.2). Catalysed by isochorismate synthase: BAbS19_II00140.
2-Phosphoglycolate <=> Glycolate. 2-Phosphoglycolate + H2O <=> Glycolate + Orthophosphate (R01334, EC 3.1.3.18). Catalysed by phosphoglycolate phosphatase: BAbS19_I02880, BAbS19_I09460, BAbS19_I09520.
Glycolate + Oxygen <=> Glyoxylate + Hydrogen peroxide (R00475, EC 1.1.3.15). Catalysed by glycolate dehydrogenase FAD-linked subunit: BAbS19_II01650; glycolate dehydrogenase FAD-binding subunit: BAbS19_II01660; glycolate dehydrogenase iron-sulfur subunit: BAbS19_II01670.
Hydrogen peroxide <=> Oxygen. 2 Hydrogen peroxide <=> Oxygen + 2 H2O (R00009, EC 1.11.1.6). Catalysed by catalase: BAbS19_II07850.
Glycine <=> L-Serine. 5,10-Methylenetetrahydrofolate + Glycine + H2O <=> Tetrahydrofolate + L-Serine (R00945, EC 2.1.2.1). Catalysed by glycine hydroxymethyltransferase: BAbS19_I07360.
Hydroxypyruvate <=> D-Glycerate. D-Glycerate + NAD+ <=> Hydroxypyruvate + NADH + H+ (R01388, EC 1.1.1.26, 1.1.1.81). Catalysed by glyoxylate reductase: BAbS19_I20390; glyoxylate/hydroxypyruvate reductase: BAbS19_I00050.
Hydroxypyruvate <=> D-Glycerate. D-Glycerate + NADP+ <=> Hydroxypyruvate + NADPH + H+ (R01392, EC 1.1.1.79, 1.1.1.81). Catalysed by glyoxylate/hydroxypyruvate reductase: BAbS19_I00050.
Glycine <=> Ammonia. Glycine + Tetrahydrofolate + NAD+ <=> 5,10-Methylenetetrahydrofolate + Ammonia + CO2 + NADH + H+ (R01221, EC 1.4.1.27). Catalysed by glycine cleavage system P protein (glycine dehydrogenase): BAbS19_II04850; dihydrolipoyl dehydrogenase: BAbS19_I10670, BAbS19_I17990, BAbS19_II06640; glycine cleavage system T protein (aminomethyltransferase): BAbS19_II04830; glycine cleavage system H protein: BAbS19_II04840.
Demethylmenaquinol <=> Menaquinol. Demethylmenaquinol + S-Adenosyl-L-methionine <=> Menaquinol + S-Adenosyl-L-homocysteine (R09736, EC 2.1.1.163). Catalysed by demethylmenaquinone methyltransferase / 2-methoxy-6-polyprenyl-1,4-benzoquinol methylase: BAbS19_II09540.
2-Polyprenyl-6-methoxyphenol <=> 2-Methoxy-6-all-trans-polyprenyl-1,4-benzoquinol. 2-Polyprenyl-6-methoxyphenol + Oxygen <=> 2-Methoxy-6-all-trans-polyprenyl-1,4-benzoquinol + H2O (R12658, EC 1.14.13.-). Catalysed by 2-octaprenyl-6-methoxyphenol hydroxylase: BAbS19_I17800, BAbS19_II06240.
D-Fructose 6-phosphate <=> D-Mannose 6-phosphate. D-Mannose 6-phosphate <=> D-Fructose 6-phosphate (R00772, EC 5.3.1.8). Catalysed by mannose-1-phosphate guanylyltransferase / mannose-6-phosphate isomerase: BAbS19_II07920; mannose-6-phosphate isomerase: BAbS19_I05250.
D-Mannose 6-phosphate <=> D-Mannose 1-phosphate (R01818, EC 5.4.2.8). Catalysed by phosphomannomutase: BAbS19_I05230, BAbS19_II07910.
D-Mannose 1-phosphate <=> GDP-mannose. GTP + D-Mannose 1-phosphate <=> Diphosphate + GDP-mannose (R00885, EC 2.7.7.13). Catalysed by mannose-1-phosphate guanylyltransferase: BAbS19_I05240; mannose-1-phosphate guanylyltransferase / mannose-6-phosphate isomerase: BAbS19_II07920.
Glycine <=> 5-Aminolevulinate. Succinyl-CoA + Glycine <=> 5-Aminolevulinate + CoA + CO2 (R00830, EC 2.3.1.37). Catalysed by 5-aminolevulinate synthase: BAbS19_I03190.
Anthraniloyl-CoA <=> 2-Methylquinolin-4-ol. Anthraniloyl-CoA + 2 Malonyl-CoA <=> 2-Methylquinolin-4-ol + 3 CO2 + 3 CoA (R12049, EC 2.3.1.-). Catalysed by acyl carrier protein: BAbS19_I04480.
Indoleglycerol phosphate <=> Indole. Indoleglycerol phosphate <=> Indole + D-Glyceraldehyde 3-phosphate (R02340, EC 4.2.1.20). Catalysed by tryptophan synthase alpha chain: BAbS19_I19730; tryptophan synthase beta chain: BAbS19_I19750.
L-Methionine <=> S-Adenosyl-L-methionine. Orthophosphate + Diphosphate + S-Adenosyl-L-methionine <=> ATP + L-Methionine + H2O (R00177, EC 2.5.1.6). Catalysed by S-adenosylmethionine synthetase: BAbS19_I20210.
L-Arogenate <=> L-Tyrosine. L-Arogenate + NAD+ <=> L-Tyrosine + CO2 + NADH + H+ (R00732, EC 1.3.1.43). Catalysed by cyclohexadieny/prephenate dehydrogenase: BAbS19_I18670.
L-Arogenate <=> L-Phenylalanine. L-Arogenate <=> L-Phenylalanine + H2O + CO2 (R00691, EC 4.2.1.51). Catalysed by prephenate dehydratase: BAbS19_I00330.
L-Glutamate + L-Cysteine => gamma-L-Glutamyl-L-cysteine. ATP + L-Glutamate + L-Cysteine <=> ADP + Orthophosphate + gamma-L-Glutamyl-L-cysteine (R00894, EC 6.3.2.2). Catalysed by glutamate---cysteine ligase: BAbS19_II04500.
trans,trans-Farnesyl diphosphate <=> di-trans,poly-cis-Undecaprenyl diphosphate. trans,trans-Farnesyl diphosphate + 8 Isopentenyl diphosphate <=> di-trans,poly-cis-Undecaprenyl diphosphate + 8 Diphosphate (R06447, EC 2.5.1.31). Catalysed by undecaprenyl diphosphate synthase: BAbS19_I10970.
trans,trans-Farnesyl diphosphate <=> all-trans-Octaprenyl diphosphate. trans,trans-Farnesyl diphosphate + 5 Isopentenyl diphosphate <=> all-trans-Octaprenyl diphosphate + 5 Diphosphate (R09248, EC 2.5.1.90). Catalysed by octaprenyl-diphosphate synthase: BAbS19_I03940.
Acyl-carrier protein + Malonyl-CoA <=> Malonyl-[acyl-carrier protein]. Malonyl-CoA + Acyl-carrier protein <=> CoA + Malonyl-[acyl-carrier protein] (R01626, EC 2.3.1.39). Catalysed by [acyl-carrier-protein] S-malonyltransferase: BAbS19_I04460.
